long chain fatty acid ester synthesis (engineered) in an organism or community that the file does not name
Subsystem of GCA_023347275.1 (dienerlab/2026_strain_course), a genome-scale metabolic model of an organism or community that the file does not name. It holds 35 reactions and 3 genes.

1. pyruvate:thiamin diphosphate acetaldehydetransferase (decarboxylating), EC 2.2.1.6
   H+ + Pyruvate + TPP → CO2 + 2-Hydroxyethyl-ThPP  (cytosol)
   Genes: CP094468_1_2162 or CP094468_1_286

2. Butanoate:CoA ligase (AMP-forming), EC 6.2.1.2, 6.2.1.3
   ATP + CoA + Butyrate → PPi + H+ + AMP + Butyryl-CoA  (cytosol)
   Genes: CP094468_1_2030

3. Palmitate:CoA ligase (AMP-forming), EC 6.2.1.2, 6.2.1.3
   ATP + CoA + Palmitate → PPi + H+ + AMP + Palmitoyl-CoA  (cytosol)
   Genes: CP094468_1_2030

4. FACOAL140(ISO), EC 6.2.1.2, 6.2.1.3
   ATP + CoA + fa1 → PPi + AMP + fa1coa  (cytosol)
   Genes: CP094468_1_2030

5. FACOAL150(anteiso), EC 6.2.1.2, 6.2.1.3
   ATP + CoA + fa4 → PPi + AMP + fa4coa  (cytosol)
   Genes: CP094468_1_2030

6. FACOAL150(ISO), EC 6.2.1.2, 6.2.1.3
   ATP + CoA + fa3 → PPi + AMP + fa3coa  (cytosol)
   Genes: CP094468_1_2030

7. FACOAL160(ISO), EC 6.2.1.2, 6.2.1.3
   ATP + CoA + fa6 → PPi + AMP + fa6coa  (cytosol)
   Genes: CP094468_1_2030

8. FACOAL170(anteiso), EC 6.2.1.2, 6.2.1.3
   ATP + CoA + fa12 → PPi + AMP + fa12coa  (cytosol)
   Genes: CP094468_1_2030

9. FACOAL170(ISO), EC 6.2.1.2, 6.2.1.3
   ATP + CoA + fa11 → PPi + AMP + fa11coa  (cytosol)
   Genes: CP094468_1_2030

10. acyl-coenzyme A ligase, EC 6.2.1.2, 6.2.1.3
   ATP + CoA + Myristic acid → PPi + H+ + AMP + Myristoyl-CoA  (cytosol)
   Genes: CP094468_1_2030

11. fatty-acid-CoA ligase (decanoate transport via vectoral Co-A coupling), EC 6.2.1.2, 6.2.1.3
   ATP [cytosol] + CoA [cytosol] + H+ [extracellular space] + Decanoate [extracellular space] → PPi [cytosol] + 2 H+ [cytosol] + AMP [cytosol] + Decanoyl-CoA [cytosol]
   Genes: CP094468_1_2030

12. fatty-acid-CoA ligase (dodecanoate transport via vectoral Co-A coupling), EC 6.2.1.2, 6.2.1.3
   ATP [cytosol] + CoA [cytosol] + H+ [extracellular space] + ddca [extracellular space] → PPi [cytosol] + 2 H+ [cytosol] + AMP [cytosol] + Lauroyl-CoA [cytosol]
   Genes: CP094468_1_2030

13. fatty-acid-CoA ligase (tetradecanoate transport via vectoral Co-A coupling), EC 6.2.1.2, 6.2.1.3
   ATP [cytosol] + CoA [cytosol] + H+ [extracellular space] + Myristic acid [extracellular space] → PPi [cytosol] + 2 H+ [cytosol] + AMP [cytosol] + Myristoyl-CoA [cytosol]
   Genes: CP094468_1_2030

14. fatty-acid-CoA ligase (tetradecenoate transport via vectoral Co-A coupling), EC 6.2.1.2, 6.2.1.3
   ATP [cytosol] + CoA [cytosol] + H+ [extracellular space] + tetradecenoate [extracellular space] → PPi [cytosol] + H+ [cytosol] + AMP [cytosol] + Tetradecenoyl-CoA [cytosol]
   Genes: CP094468_1_2030

15. fatty-acid-CoA ligase (hexadecanoate transport via vectoral Co-A coupling), EC 6.2.1.2, 6.2.1.3
   ATP [cytosol] + CoA [cytosol] + H+ [extracellular space] + Palmitate [extracellular space] → PPi [cytosol] + 2 H+ [cytosol] + AMP [cytosol] + Palmitoyl-CoA [cytosol]
   Genes: CP094468_1_2030

16. fatty-acid-CoA ligase (hexadecenoate transport via vectoral Co-A coupling), EC 6.2.1.2, 6.2.1.3
   ATP [cytosol] + CoA [cytosol] + H+ [extracellular space] + hexadecenoate [extracellular space] → PPi [cytosol] + H+ [cytosol] + AMP [cytosol] + Hexadecenoyl-CoA [cytosol]
   Genes: CP094468_1_2030

17. fatty-acid-CoA ligase (octadecanoate transport via vectoral Co-A coupling), EC 6.2.1.2, 6.2.1.3
   ATP [cytosol] + CoA [cytosol] + H+ [extracellular space] + ocdca [extracellular space] → PPi [cytosol] + 2 H+ [cytosol] + AMP [cytosol] + strcoa [cytosol]
   Genes: CP094468_1_2030

18. fatty-acid-CoA ligase (octadecenoate transport via vectoral Co-A coupling), EC 6.2.1.2, 6.2.1.3
   ATP [cytosol] + CoA [cytosol] + H+ [extracellular space] + octadecenoate [extracellular space] → PPi [cytosol] + H+ [cytosol] + AMP [cytosol] + Octadecenoyl-CoA [cytosol]
   Genes: CP094468_1_2030

19. fatty-acid-CoA ligase (hexanoate transport via vectoral Co-A coupling), EC 6.2.1.2, 6.2.1.3
   ATP [cytosol] + CoA [cytosol] + H+ [extracellular space] + Hexanoate [extracellular space] → PPi [cytosol] + 2 H+ [cytosol] + AMP [cytosol] + Hexanoyl-CoA [cytosol]
   Genes: CP094468_1_2030

20. fatty-acid-CoA ligase (octanoate transport via vectoral Co-A coupling), EC 6.2.1.2, 6.2.1.3
   ATP [cytosol] + CoA [cytosol] + H+ [extracellular space] + octanoate [extracellular space] → PPi [cytosol] + 2 H+ [cytosol] + AMP [cytosol] + Octanoyl-CoA [cytosol]
   Genes: CP094468_1_2030

21. octanoyl-CoA ligase, EC 6.2.1.2, 6.2.1.3
   ATP + CoA + octanoate → PPi + H+ + AMP + Octanoyl-CoA  (cytosol)
   Genes: CP094468_1_2030

22. fatty-acid--CoA ligase (octadecynoate), EC 6.2.1.2, 6.2.1.3
   ATP + CoA + octadecynoate → PPi + AMP + Octadecynoyl-CoA  (cytosol)
   Genes: CP094468_1_2030

23. acyl-coenzyme A ligase, EC 6.2.1.2, 6.2.1.3
   ATP + CoA + ocdca → PPi + H+ + AMP + strcoa  (cytosol)
   Genes: CP094468_1_2030

24. acyl-coenzyme A ligase, EC 6.2.1.2, 6.2.1.3
   ATP + CoA + ddca → PPi + H+ + AMP + Lauroyl-CoA  (cytosol)
   Genes: CP094468_1_2030

25. fatty-acid--CoA ligase (decanoate), peroxisomal, EC 6.2.1.2, 6.2.1.3
   ATP + CoA + Decanoate → PPi + H+ + AMP + Decanoyl-CoA  (cytosol)
   Genes: CP094468_1_2030

26. fatty-acid--CoA ligase (Iso-C16:1), EC 6.2.1.2, 6.2.1.3
   ATP + CoA + Fatty acid (Iso-C16:1) ⇌ PPi + H+ + AMP + Iso-C16:1 CoA  (cytosol)
   Genes: CP094468_1_2030

27. fatty-acid--CoA ligase (anteiso-C17:1), EC 6.2.1.2, 6.2.1.3
   ATP + CoA + Fatty acid (Anteiso-C17:1) ⇌ PPi + H+ + AMP + Anteiso-C17:1 CoA  (cytosol)
   Genes: CP094468_1_2030

28. fatty-acid--CoA ligase (Iso-C17:1), EC 6.2.1.2, 6.2.1.3
   ATP + CoA + Fatty acid (Iso-C17:1) ⇌ PPi + H+ + AMP + Iso-C17:1 CoA  (cytosol)
   Genes: CP094468_1_2030

29. fatty-acid--CoA ligase (Iso-C14:0), EC 6.2.1.2, 6.2.1.3
   ATP + CoA + fa1 → PPi + AMP + Iso-C14:0 CoA  (cytosol)
   Genes: CP094468_1_2030

30. fatty-acid--CoA ligase (anteiso-C15:0), EC 6.2.1.2, 6.2.1.3
   ATP + CoA + fa4 → PPi + AMP + Anteiso-C15:0 CoA  (cytosol)
   Genes: CP094468_1_2030

31. fatty-acid--CoA ligase (Iso-C15:0), EC 6.2.1.2, 6.2.1.3
   ATP + CoA + fa3 → PPi + AMP + Iso-C15:0 CoA  (cytosol)
   Genes: CP094468_1_2030

32. fatty-acid--CoA ligase (Iso-C16:0), EC 6.2.1.2, 6.2.1.3
   ATP + CoA + fa6 → PPi + AMP + Iso-C16:0 CoA  (cytosol)
   Genes: CP094468_1_2030

33. fatty-acid--CoA ligase (Iso-C17:0), EC 6.2.1.2, 6.2.1.3
   ATP + CoA + fa11 → PPi + AMP + Iso-C17:0 CoA  (cytosol)
   Genes: CP094468_1_2030

34. acyl coa transferase (c18:1(c9)), EC 6.2.1.2, 6.2.1.3
   ATP + CoA + Oleate → PPi + H+ + AMP + cis-octadec-9-enoyl-coa  (cytosol)
   Genes: CP094468_1_2030

35. 4-Methyl-2-oxopentanoate decarboxylase, EC 4.1.1.72
   H+ + 4MOP → CO2 + 3-Methylbutanal  (cytosol)

Genes: CP094468_1_2162, CP094468_1_286, CP094468_1_2030